One subsystem of AGORA2 Acinetobacter pittii ANC 3678, a genome-scale metabolic model of Acinetobacter pittii ANC 3678, version 2.01: 5 reactions and 9 genes.

reaction | equation | compartment | EC | gene rule | PMID
GTP:alpha-D-glucose-1-phosphate guanylyltransferase | D-Glucose 1-phosphate + GTP + H+ => GDP-glucose + Diphosphate | cytosol | - | F930_RS16535 or WP_002121419.1 | -
CDP-3,6-dideoxy-D-glucose 2-epimerase | CDP-3,6-dideoxy-D-glucose <=> CDP-3,6-dideoxy-D-mannose | cytosol | - | F930_RS11950 or WP_005067882.1 | -
ADP:glucose-1-phosphate adenylyltransferase | ADP + D-Glucose 1-phosphate + H+ <=> ADP alpha-D-glucoside(2-) + phosphate | cytosol | - | WP_005070603.1 | -
Glucose-1-Phosphate Thymidylyltransferase | dTTP + D-Glucose 1-phosphate + H+ => dTDP-glucose(2-) + Diphosphate | cytosol | 2.7.7.24 | WP_005071805.1 or F930_RS22215 | -
DTDPglucose 4, 6-Dehydratase | dTDP-glucose(2-) => dTDP-4-dehydro-6-deoxy-alpha-D-glucose(2-) + H2O | cytosol | 4.2.1.46 | F930_RS22205 or WP_005071803.1 | -

Subsystem: Nucleotide sugar metabolism